output (mishakula-group/BioEMMA_article): coenzyme B biosynthesis
Organism: an organism or community that the file does not name
6 reactions and 1 gene.

reaction | equation | compartment | EC | gene rule | PMID
Isocitrate:NAD+ oxidoreductase (decarboxylating) | NAD + Isocitrate => CO2 + NADH + 2-Oxoglutarate | cytosol | 1.1.1.87, 1.1.1.286 | BJKHBEAE_00189 | -
(1R,2S)-1-hydroxybutane-1,2,4-tricarboxylate:NAD+ oxidoreductase (decarboxylating) | NAD + Homoisocitrate => CO2 + NADH + 2-Oxoadipate | cytosol | 1.1.1.87, 1.1.1.286 | BJKHBEAE_00189 | -
(1R,2S)-1-hydroxybutane-1,2,4-tricarboxylate:NAD+ oxidoreductase (decarboxylating) | NAD + Homoisocitrate <=> H+ + NADH + Oxaloglutarate | cytosol | 1.1.1.87, 1.1.1.286 | BJKHBEAE_00189 | -
(1R,2S)-1-hydroxybutane-1,2,4-tricarboxylate:NAD+ oxidoreductase (decarboxylating) | H+ + Oxaloglutarate => CO2 + 2-Oxoadipate | cytosol | 1.1.1.87, 1.1.1.286 | BJKHBEAE_00189 | -
Isocitrate:NAD+ oxidoreductase (decarboxylating) | NAD + D-threo-Isocitric acid => CO2 + NADH + 2-Oxoglutarate | cytosol | 1.1.1.87, 1.1.1.286 | BJKHBEAE_00189 | -
Isocitrate:NAD+ oxidoreductase (decarboxylating) | NAD + D-erythro-Isocitric acid => CO2 + NADH + 2-Oxoglutarate | cytosol | 1.1.1.87, 1.1.1.286 | BJKHBEAE_00189 | -